KBase model GCF_000828615.1: beta-Alanine metabolism
Organism: Thiolapillus brandeum
4 reactions and 4 genes.
The model file names no subsystems; reactions are grouped by the subsystem or pathway that their identifiers have in BiGG, VMH, KEGG or MetaCyc, so a group may be only a fragment of its pathway.

reaction | equation | compartment | EC | gene rule | PMID
3-Hydroxypropionyl-CoA hydro-lyase | 3-Hydroxypropanoyl-CoA <=> H2O + Acrylyl-CoA | cytosol | 4.2.1.116, 4.2.1.17 | TBH_RS09045 and TBH_RS05415 | -
L-aspartate 1-carboxy-lyase (beta-alanine-forming) | L-Aspartate + H+ => CO2 + beta-Alanine | cytosol | 4.1.1.11, 4.1.1.15 | - | -
3-aminopropanal:NAD+ oxidoreductase | NADH + 2 H+ + beta-Alanine <=> H2O + NAD + 3-Aminopropanal | cytosol | 1.2.1.-, 1.2.1.19, 1.2.1.3 | TBH_RS05535 | -
(R)-Pantoate:beta-alanine ligase (AMP-forming) | ATP + beta-Alanine + Pantoate => PPi + AMP + 2 H+ + PAN | cytosol | 6.3.2.1 | TBH_RS06500 | -